Pathway: Metabolic pathways - Choristoneura fumiferana (eastern spruce budworm) (part 7 of 7)
KEGG pathway cfum01100
Organism: Choristoneura fumiferana (eastern spruce budworm) (Eukaryotes > Animals > Insects > Lepidoptera)
Projected from a reference pathway through KEGG orthologs, so not all of it need apply to this organism.
Only part of this genome's gene assignments is listed here.

[Further reactions]
  Cinnamoyl-CoA <=> trans-Cinnamate. ATP + trans-Cinnamate + CoA <=> AMP + Diphosphate + Cinnamoyl-CoA (R02255, EC 6.2.1.12). Catalysed by 4-coumarate--CoA ligase: 141431044, 141434058, 141434359.
  (R)-S-Lactoylglutathione <=> Methylglyoxal. (R)-S-Lactoylglutathione <=> Glutathione + Methylglyoxal (R02530, EC 4.4.1.5). Catalysed by lactoylglutathione lyase: 141444025, Glo1 (141444206).
  Prostaglandin E2 <=> Prostaglandin H2. Prostaglandin H2 <=> Prostaglandin E2 (R02265, EC 5.3.99.3). Catalysed by microsomal prostaglandin-E synthase 2: Su(P) (141434301).
  N-Trimethyl-2-aminoethylphosphonate <=> CMP-N-trimethyl-2-aminoethylphosphonate. CTP + N-Trimethyl-2-aminoethylphosphonate <=> Diphosphate + CMP-N-trimethyl-2-aminoethylphosphonate (R02590, EC 2.7.7.15). Catalysed by choline-phosphate cytidylyltransferase: 141430083.
  CMP-N-trimethyl-2-aminoethylphosphonate <=> Diacylglyceryl-N-trimethyl-2-aminoethylphosphonate. CMP-N-trimethyl-2-aminoethylphosphonate + 1,2-Diacyl-sn-glycerol <=> CMP + Diacylglyceryl-N-trimethyl-2-aminoethylphosphonate (R04922, EC 2.7.8.2). Catalysed by choline/ethanolamine phosphotransferase: bbc.
  beta-D-Fructose 2,6-bisphosphate <=> beta-D-Fructose 6-phosphate. beta-D-Fructose 2,6-bisphosphate + H2O <=> beta-D-Fructose 6-phosphate + Orthophosphate (R02731, EC 3.1.3.46). Catalysed by 6-phosphofructo-2-kinase / fructose-2,6-biphosphatase 3: 141440966.
  beta-D-Fructose 6-phosphate <=> alpha-D-Glucose 6-phosphate. alpha-D-Glucose 6-phosphate <=> beta-D-Fructose 6-phosphate (R02740, EC 5.3.1.9). Catalysed by glucose-6-phosphate isomerase: Pgi.
  2-Deoxy-D-ribose 1-phosphate <=> 2-Deoxy-D-ribose 5-phosphate (R02749, EC 5.4.2.7). Catalysed by phosphoglucomutase / phosphopentomutase: Pgm2a.
  2-Deoxy-D-ribose 5-phosphate <=> D-Glyceraldehyde 3-phosphate. 2-Deoxy-D-ribose 5-phosphate <=> D-Glyceraldehyde 3-phosphate + Acetaldehyde (R01066, EC 4.1.2.4). Catalysed by deoxyribose-phosphate aldolase: Dera (141433184).
  2-Deoxy-D-ribose 5-phosphate <=> Deoxyribose. 2-Deoxy-D-ribose 5-phosphate + ADP <=> Deoxyribose + ATP (R02750, EC 2.7.1.15). Catalysed by ribokinase: 141429633.
  P1,P4-Bis(5'-xanthosyl) tetraphosphate <=> XTP. P1,P4-Bis(5'-xanthosyl) tetraphosphate + H2O <=> XTP + Xanthosine 5'-phosphate (R02805, EC 3.6.1.17). Catalysed by bis(5'-nucleosidyl)-tetraphosphatase: Apf.
  Pantetheine <=> Pantetheine 4'-phosphate. ATP + Pantetheine <=> ADP + Pantetheine 4'-phosphate (R02971, EC 2.7.1.33). Catalysed by type II pantothenate kinase: 141429075, fbl.
  3-Mercaptolactate <=> Mercaptopyruvate. 3-Mercaptolactate + NAD+ <=> Mercaptopyruvate + NADH + H+ (R03104, EC 1.1.1.27). Catalysed by L-lactate dehydrogenase: 141433222.
  4-Trimethylammoniobutanal <=> 4-Trimethylammoniobutanoate. 4-Trimethylammoniobutanal + NAD+ + H2O <=> 4-Trimethylammoniobutanoate + NADH + H+ (R03283, EC 1.2.1.3). Catalysed by aldehyde dehydrogenase (NAD+): 141427390, Aldh; aldehyde dehydrogenase family 7 member A1: Aldh7A1.
  Pseudouridine <=> Pseudouridine 5'-phosphate. ATP + Pseudouridine <=> ADP + Pseudouridine 5'-phosphate (R03315, EC 2.7.1.83). Catalysed by pseudouridylate synthase / pseudouridine kinase: 141428284.
  Protein lysine <=> Procollagen 5-hydroxy-L-lysine. Protein lysine + 2-Oxoglutarate + Oxygen <=> Procollagen 5-hydroxy-L-lysine + Succinate + CO2 (R03376, EC 1.14.11.4). Catalysed by procollagen-lysine,2-oxoglutarate 5-dioxygenase, invertebrate: Plod (141434894).
  Procollagen 5-hydroxy-L-lysine <=> 5-(D-Galactosyloxy)-L-lysine-procollagen. UDP-alpha-D-galactose + Procollagen 5-hydroxy-L-lysine <=> UDP + 5-(D-Galactosyloxy)-L-lysine-procollagen (R03380, EC 2.4.1.50). Catalysed by collagen beta-1,O-galactosyltransferase: Cap-d3 (141436622).
  N6,N6,N6-Trimethyl-L-lysine <=> (3S)-3-Hydroxy-N6,N6,N6-trimethyl-L-lysine. N6,N6,N6-Trimethyl-L-lysine + 2-Oxoglutarate + Oxygen <=> (3S)-3-Hydroxy-N6,N6,N6-trimethyl-L-lysine + Succinate + CO2 (R03451, EC 1.14.11.8). Catalysed by trimethyllysine dioxygenase: Tmlh (141441612).
  Phylloquinone <=> Vitamin K1 epoxide. Phylloquinone + Oxidized dithiothreitol + H2O <=> Vitamin K1 epoxide + Dithiothreitol (R03511, EC 1.17.4.4). Catalysed by vitamin-K-epoxide reductase (warfarin-sensitive): Vkor (141437059).
  Vitamin K1 epoxide <=> Phylloquinol. Gla protein + Vitamin K1 epoxide + H2O <=> Gla protein precursor + Phylloquinol + CO2 + Oxygen (R05144, EC 4.1.1.90). Catalysed by vitamin K-dependent gamma-carboxylase: GC (141433841).
  2-Hydroxyglutarate <=> 2-Oxoglutarate. 2-Hydroxyglutarate + FAD <=> 2-Oxoglutarate + FADH2 (R03534, EC 1.1.99.2). Catalysed by 2-hydroxyglutarate dehydrogenase: L2HGDH (141431835).
  Carbamate <=> Carbamoyl phosphate. ATP + Carbamate <=> ADP + Carbamoyl phosphate (R01395, EC 6.3.5.5). Catalysed by carbamoyl-phosphate synthase / aspartate carbamoyltransferase / dihydroorotase: rudimentary.
  Hydrogen selenide <=> Selenophosphoric acid. ATP + Hydrogen selenide + H2O <=> AMP + Selenophosphoric acid + Orthophosphate (R03595, EC 2.7.9.3). Catalysed by selenide, water dikinase: Sps1 (141434584).
  Linoleate <=> Phosphatidylcholine. Phosphatidylcholine + H2O <=> 1-Acyl-sn-glycero-3-phosphocholine + Linoleate (R07064, EC 3.1.1.4). Catalysed by secretory phospholipase A2: 141430797; phospholipase B1, membrane-associated: 141427240; calcium-independent phospholipase A2: iPLA2-VIA.
  Glutaminyl-tRNA <=> L-Glutamine. ATP + L-Glutamine + tRNA(Gln) <=> AMP + Diphosphate + Glutaminyl-tRNA (R03652, EC 6.1.1.18). Catalysed by glutaminyl-tRNA synthetase: GlnRS (141443544), 141445520.
  5,6-Dihydroxyindole <=> Indole-5,6-quinone. 2 5,6-Dihydroxyindole + Oxygen <=> 2 Indole-5,6-quinone + 2 H2O (R04884, EC 1.14.18.1). Catalysed by tyrosinase: 141430908.
  2-Dehydro-3-deoxy-L-fuconate <=> L-Fuconate. L-Fuconate <=> 2-Dehydro-3-deoxy-L-fuconate + H2O (R03688, EC 4.2.1.68). Catalysed by L-fuconate dehydratase: 141437798.
  Tryparedoxin <=> Tryparedoxin disulfide. 2'-Deoxyribonucleoside diphosphate + Tryparedoxin disulfide + H2O <=> Ribonucleoside diphosphate + Tryparedoxin (R08363, EC 1.17.4.1). Catalysed by ribonucleoside-diphosphate reductase subunit M2: RnrS.
  Protein lysine <=> Protein N6-methyl-L-lysine. Protein lysine + S-Adenosyl-L-methionine <=> Protein N6-methyl-L-lysine + S-Adenosyl-L-homocysteine (R03875, EC 2.1.1.354, 2.1.1.355, 2.1.1.356, 2.1.1.357, 2.1.1.359, 2.1.1.360, 2.1.1.361, 2.1.1.367). Catalysed by [histone H3]-lysine9 N-methyltransferase (ecotropic virus integration site 1 protein): 141441291; [histone H3]-lysine4 N-trimethyltransferase ASH1L: ash1 (141439855); [histone H3]-lysine4 N-trimethyltransferase MLL3: 141427306; [histone H3]-lysine4 N-trimethyltransferase MLL5: 141433670; [histone H3]-lysine9 N-trimethyltransferase SUV39H: Eif2g (141436640); [histone H3]-lysine4 N-trimethyltransferase SETD1: Set1 (141431192); [histone H3]-lysine36 N-trimethyltransferase: Set2 (141426854); [histone H3]-lysine4/36 N-trimethyltransferase SMYD: 141432853; [histone H3]-lysine79 N-trimethyltransferase: gpp (141438403); [histone H4]-lysine20 N-methyltransferase SETD8: Set8 (141431196); [histone H3]-lysine27 N-trimethyltransferase EZH2: E(z) (141430708); [histone H3]-lysine36 N-dimethyltransferase SETMAR: 141429682; [histone H3]-lysine36 N-dimethyltransferase NSD1: 141442130.
  Protein N6-methyl-L-lysine <=> Protein N6,N6-dimethyl-L-lysine. S-Adenosyl-L-methionine + Protein N6-methyl-L-lysine <=> S-Adenosyl-L-homocysteine + Protein N6,N6-dimethyl-L-lysine (R04866, EC 2.1.1.354, 2.1.1.355, 2.1.1.356, 2.1.1.357, 2.1.1.359, 2.1.1.360, 2.1.1.362). Catalysed by [histone H3]-lysine4 N-trimethyltransferase ASH1L: ash1; [histone H3]-lysine4 N-trimethyltransferase MLL3: 141427306; [histone H3]-lysine4 N-trimethyltransferase MLL5: 141433670; [histone H3]-lysine9 N-trimethyltransferase SUV39H: Eif2g; [histone H3]-lysine4 N-trimethyltransferase SETD1: Set1; [histone H3]-lysine36 N-trimethyltransferase: Set2; [histone H3]-lysine4/36 N-trimethyltransferase SMYD: 141432853; [histone H3]-lysine79 N-trimethyltransferase: gpp; [histone H4]-N-methyl-L-lysine20 N-methyltransferase: Hmt4-20 (141442658); [histone H3]-lysine27 N-trimethyltransferase EZH2: E(z); [histone H3]-lysine36 N-dimethyltransferase SETMAR: 141429682; [histone H3]-lysine36 N-dimethyltransferase NSD1: 141442130.
  Protein N6,N6-dimethyl-L-lysine <=> Protein N6,N6,N6-trimethyl-L-lysine. S-Adenosyl-L-methionine + Protein N6,N6-dimethyl-L-lysine <=> S-Adenosyl-L-homocysteine + Protein N6,N6,N6-trimethyl-L-lysine (R04867, EC 2.1.1.354, 2.1.1.355, 2.1.1.356, 2.1.1.359, 2.1.1.360, 2.1.1.366). Catalysed by [histone H3]-lysine4 N-trimethyltransferase ASH1L: ash1; [histone H3]-lysine4 N-trimethyltransferase MLL3: 141427306; [histone H3]-lysine4 N-trimethyltransferase MLL5: 141433670; [histone H3]-lysine9 N-trimethyltransferase SUV39H: Eif2g; [histone H3]-N6,N6-dimethyl-lysine9 N-methyltransferase: egg (141443753); [histone H3]-lysine4 N-trimethyltransferase SETD1: Set1; [histone H3]-lysine36 N-trimethyltransferase: Set2; [histone H3]-lysine4/36 N-trimethyltransferase SMYD: 141432853; [histone H3]-lysine79 N-trimethyltransferase: gpp; [histone H3]-lysine27 N-trimethyltransferase EZH2: E(z); [histone H3]-lysine36 N-dimethyltransferase NSD1: 141442130.
  Glutaminyl-tRNA <=> L-Glutamyl-tRNA(Gln). Glutaminyl-tRNA + L-Glutamate + Orthophosphate + ADP <=> L-Glutamyl-tRNA(Gln) + L-Glutamine + ATP + H2O (R03905, EC 6.3.5.7). Catalysed by aspartyl-tRNA(Asn)/glutamyl-tRNA(Gln) amidotransferase subunit A: GatA (141442493); aspartyl-tRNA(Asn)/glutamyl-tRNA(Gln) amidotransferase subunit B: GatB (141435155); aspartyl-tRNA(Asn)/glutamyl-tRNA(Gln) amidotransferase subunit C: GatC (141429013).
  3-Hydroxyisovaleryl-CoA <=> 3-Methylcrotonyl-CoA. 3-Hydroxyisovaleryl-CoA <=> 3-Methylcrotonyl-CoA + H2O (R04137, EC 4.2.1.17). Catalysed by enoyl-CoA hydratase: 141428873; enoyl-CoA hydratase / long-chain 3-hydroxyacyl-CoA dehydrogenase: Mtpalpha.
  2-Acyl-1-alkyl-sn-glycero-3-phosphate <=> 1-Alkyl-2-acylglycerol. 2-Acyl-1-alkyl-sn-glycero-3-phosphate + H2O <=> 1-Alkyl-2-acylglycerol + Orthophosphate (R04162, EC 3.1.3.4). Catalysed by phospholipid phosphatase: 141434924, 141435276, 141435294.
  (2S,3S)-3-Hydroxy-2-methylbutanoyl-CoA <=> 2-Methylacetoacetyl-CoA. (2S,3S)-3-Hydroxy-2-methylbutanoyl-CoA + NAD+ <=> 2-Methylacetoacetyl-CoA + NADH + H+ (R04203, EC 1.1.1.178, 1.1.1.35). Catalysed by 3-hydroxyacyl-CoA dehydrogenase / 3-hydroxy-2-methylbutyryl-CoA dehydrogenase: scu (141434439), 141438985.
  (2S,3S)-3-Hydroxy-2-methylbutanoyl-CoA <=> 2-Methylbut-2-enoyl-CoA. (2S,3S)-3-Hydroxy-2-methylbutanoyl-CoA <=> 2-Methylbut-2-enoyl-CoA + H2O (R04204, EC 4.2.1.17). Catalysed by enoyl-CoA hydratase: 141428873; enoyl-CoA hydratase / long-chain 3-hydroxyacyl-CoA dehydrogenase: Mtpalpha.
  2-Methylbut-2-enoyl-CoA <=> (S)-2-Methylbutanoyl-CoA. (S)-2-Methylbutanoyl-CoA + Acceptor <=> 2-Methylbut-2-enoyl-CoA + Reduced acceptor (R03172, EC 1.3.8.1, 1.3.8.5, 1.3.8.7). Catalysed by butyryl-CoA dehydrogenase: Arc42; acyl-CoA dehydrogenase: Mcad; short-chain 2-methylacyl-CoA dehydrogenase: 141436320.
  CMP-2-aminoethylphosphonate <=> Diacylglyceryl-2-aminoethylphosphonate. CMP-2-aminoethylphosphonate + 1,2-Diacyl-sn-glycerol <=> CMP + Diacylglyceryl-2-aminoethylphosphonate (R04920, EC 2.7.8.1). Catalysed by choline/ethanolamine phosphotransferase: bbc.
  O-1-Alk-1-enyl-2-acyl-sn-glycero-3-phosphoethanolamine <=> 1-Alkyl-2-acylglycerophosphoethanolamine. 1-Alkyl-2-acylglycerophosphoethanolamine + 2 Ferrocytochrome b5 + Oxygen + 2 H+ <=> O-1-Alk-1-enyl-2-acyl-sn-glycero-3-phosphoethanolamine + 2 Ferricytochrome b5 + 2 H2O (R04571, EC 1.14.19.77). Catalysed by plasmanylethanolamine desaturase: Kua (141426585).
  O-1-Alk-1-enyl-2-acyl-sn-glycero-3-phosphoethanolamine <=> 1-Alkenyl-2-acylglycerol. O-1-Alk-1-enyl-2-acyl-sn-glycero-3-phosphoethanolamine + CMP <=> 1-Alkenyl-2-acylglycerol + CDP-ethanolamine (R07384, EC 2.7.8.1). Catalysed by choline/ethanolamine phosphotransferase: bbc.
  O-1-Alk-1-enyl-2-acyl-sn-glycero-3-phosphoethanolamine <=> 2-Acyl-1-(1-alkenyl)-sn-glycero-3-phosphate. O-1-Alk-1-enyl-2-acyl-sn-glycero-3-phosphoethanolamine + H2O <=> 2-Acyl-1-(1-alkenyl)-sn-glycero-3-phosphate + Ethanolamine (R07385, EC 3.1.4.4). Catalysed by phospholipase D1/2: Pld; phospholipase D3/4: 141436136.
  Phosphatidylinositol-3,4,5-trisphosphate <=> 1-Phosphatidyl-D-myo-inositol 4,5-bisphosphate. Phosphatidylinositol-3,4,5-trisphosphate + H2O <=> 1-Phosphatidyl-D-myo-inositol 4,5-bisphosphate + Orthophosphate (R04513, EC 3.1.3.67). Catalysed by phosphatidylinositol-3,4,5-trisphosphate 3-phosphatase and dual-specificity protein phosphatase PTEN: Pten.
  Phosphatidylinositol-3,4,5-trisphosphate <=> 1-Phosphatidyl-D-myo-inositol 4,5-bisphosphate. ATP + 1-Phosphatidyl-D-myo-inositol 4,5-bisphosphate <=> ADP + Phosphatidylinositol-3,4,5-trisphosphate (R04545, EC 2.7.1.153). Catalysed by phosphatidylinositol-4,5-bisphosphate 3-kinase catalytic subunit alpha/beta/delta: Pi3K92E (141428307).
  D-Galactosyl-N-acetyl-D-galactosaminyl-(N-acetylneuraminyl)-D-galactosyl-D-glucosylceramide <=> N-Acetyl-D-galactosaminyl-(N-acetylneuraminyl)-D-galactosyl-D-glucosylceramide. D-Galactosyl-N-acetyl-D-galactosaminyl-(N-acetylneuraminyl)-D-galactosyl-D-glucosylceramide + H2O <=> N-Acetyl-D-galactosaminyl-(N-acetylneuraminyl)-D-galactosyl-D-glucosylceramide + D-Galactose (R04633, EC 3.2.1.23). Catalysed by beta-galactosidase: Ect3.
  5-Hydroxyindoleacetaldehyde <=> 5-Hydroxyindoleacetate. 5-Hydroxyindoleacetaldehyde + NAD+ + H2O <=> 5-Hydroxyindoleacetate + H+ + NADH (R04903, EC 1.2.1.3). Catalysed by aldehyde dehydrogenase (NAD+): 141427390, Aldh; aldehyde dehydrogenase family 7 member A1: Aldh7A1.
  5-Hydroxykynurenamine <=> 5-Hydroxykynurenine. 5-Hydroxykynurenamine + CO2 <=> 5-Hydroxykynurenine (R04909, EC 4.1.1.28). Catalysed by aromatic-L-amino-acid/L-tryptophan decarboxylase: 141426658, 141426677.
  Se-Methyl-L-selenocysteine <=> Methaneselenol. Se-Methyl-L-selenocysteine + H2O <=> Pyruvate + Ammonia + Methaneselenol (R09366, EC 4.4.1.1). Catalysed by cystathionine gamma-lyase: Cth.
  L-Selenomethionine <=> Methaneselenol. L-Selenomethionine + H2O <=> Methaneselenol + Ammonia + 2-Oxobutanoate (R04770, EC 4.4.1.1). Catalysed by cystathionine gamma-lyase: Cth.
  L-Selenomethionine <=> Selenomethionyl-tRNA(Met). ATP + L-Selenomethionine + tRNA(Met) <=> AMP + Diphosphate + Selenomethionyl-tRNA(Met) (R04773, EC 6.1.1.10). Catalysed by methionyl-tRNA synthetase: MetRS-m (141442431), MetRS (141443180).
  D-Urobilinogen <=> Bilirubin beta-diglucuronide. Bilirubin beta-diglucuronide + 2 H2O + 3 Reduced acceptor <=> D-Urobilinogen + 2 D-Glucuronate + 3 Acceptor (R04979, EC 3.2.1.31). Catalysed by beta-glucuronidase: 141437513.
  GA1 <=> GA2. GA1 + H2O <=> GA2 + D-Galactose (R05112, EC 3.2.1.23). Catalysed by beta-galactosidase: Ect3.
  trans-3-Chloroacrylic acid <=> trans-3-Chloroallyl aldehyde. trans-3-Chloroallyl aldehyde + H2O <=> trans-3-Chloroacrylic acid + 2 H+ (R05237, EC 1.2.1.3). Catalysed by aldehyde dehydrogenase (NAD+): 141427390, Aldh.
  trans-3-Chloroallyl aldehyde <=> trans-3-Chloro-2-propene-1-ol. trans-3-Chloro-2-propene-1-ol + NAD+ <=> trans-3-Chloroallyl aldehyde + NADH + H+ (R05233, EC 1.1.1.1). Catalysed by S-(hydroxymethyl)glutathione dehydrogenase / alcohol dehydrogenase: Fdh.
  cis-3-Chloroacrylic acid <=> cis-3-Chloroallyl aldehyde. cis-3-Chloroallyl aldehyde + H2O <=> cis-3-Chloroacrylic acid + 2 H+ (R05238, EC 1.2.1.3). Catalysed by aldehyde dehydrogenase (NAD+): 141427390, Aldh.
  cis-3-Chloroallyl aldehyde <=> cis-3-Chloro-2-propene-1-ol. cis-3-Chloro-2-propene-1-ol + NAD+ <=> cis-3-Chloroallyl aldehyde + NADH + H+ (R05234, EC 1.1.1.1). Catalysed by S-(hydroxymethyl)glutathione dehydrogenase / alcohol dehydrogenase: Fdh.
  Chloroacetic acid <=> Chloroacetaldehyde. Chloroacetaldehyde + NAD+ + H2O <=> Chloroacetic acid + NADH + H+ (R05286, EC 1.2.1.3). Catalysed by aldehyde dehydrogenase (NAD+): 141427390, Aldh.
  Reduced riboflavin <=> Riboflavin. Reduced riboflavin + NADP+ <=> Riboflavin + NADPH + H+ (R05707, EC 1.5.1.30). Catalysed by biliverdin reductase / flavin reductase: 141432464.
  1-Phosphatidyl-1D-myo-inositol 3,5-bisphosphate <=> 1-Phosphatidyl-1D-myo-inositol 3-phosphate. ATP + 1-Phosphatidyl-1D-myo-inositol 3-phosphate <=> ADP + 1-Phosphatidyl-1D-myo-inositol 3,5-bisphosphate (R05802, EC 2.7.1.150). Catalysed by 1-phosphatidylinositol-3-phosphate 5-kinase: 141430303.
  Forssman antigen <=> Globoside. H2O + Forssman antigen <=> N-Acetyl-D-galactosamine + Globoside (R05966, EC 3.2.1.49). Catalysed by alpha-N-acetylgalactosaminidase: 141435752.
  L-Allothreonine <=> Glycine. L-Allothreonine <=> Glycine + Acetaldehyde (R06171, EC 4.1.2.48). Catalysed by threonine aldolase: 141428825.
  1-(1-Alkenyl)-sn-glycero-3-phosphoethanolamine <=> O-1-Alk-1-enyl-2-acyl-sn-glycero-3-phosphoethanolamine. O-1-Alk-1-enyl-2-acyl-sn-glycero-3-phosphoethanolamine + H2O <=> 1-(1-Alkenyl)-sn-glycero-3-phosphoethanolamine + Carboxylate (R07379, EC 3.1.1.4). Catalysed by secretory phospholipase A2: 141430797; phospholipase B1, membrane-associated: 141427240; calcium-independent phospholipase A2: iPLA2-VIA.
  9-cis-Retinol <=> 9-cis-Retinal. 9-cis-Retinol + NADP+ <=> 9-cis-Retinal + NADPH + H+ (R08383, EC 1.1.1.-). Catalysed by dehydrogenase/reductase SDR family member 4: Dhrs4.
  N-Acetyl-D-galactosamine <=> N-Acetyl-alpha-D-galactosamine 1-phosphate. N-Acetyl-D-galactosamine + ATP <=> N-Acetyl-alpha-D-galactosamine 1-phosphate + ADP (R08967, EC 2.7.1.157). Catalysed by N-acetylgalactosamine kinase: 141438437.
  Prostaglandin F2alpha <=> Prostaglandin H2. Thioredoxin + Prostaglandin H2 <=> Thioredoxin disulfide + Prostaglandin F2alpha (R09506, EC 1.11.1.20). Catalysed by prostamide/prostaglandin F2alpha synthase: 141444374.
  FADH2 <=> FAD. FAD + NADPH + H+ <=> FADH2 + NADP+ (R09520, EC 1.5.1.30). Catalysed by biliverdin reductase / flavin reductase: 141432464.
  Phosphatidylinositol-3,4,5-trisphosphate <=> 1-Phosphatidyl-1D-myo-inositol 3,4-bisphosphate. Phosphatidylinositol-3,4,5-trisphosphate + H2O <=> 1-Phosphatidyl-1D-myo-inositol 3,4-bisphosphate + Orthophosphate (R09827, EC 3.1.3.36). Catalysed by inositol polyphosphate 5-phosphatase INPP5B/F: Ocrl; inositol polyphosphate 5-phosphatase INPP5E: INPP5E; synaptojanin: Synj.
  1D-chiro-Inositol <=> 1-Keto-D-chiro-inositol. 1D-chiro-Inositol + NAD+ <=> 1-Keto-D-chiro-inositol + NADH + H+ (R09951, EC 1.1.1.369). Catalysed by myo-inositol 2-dehydrogenase / D-chiro-inositol 1-dehydrogenase: 141442751.
  2,3-Epoxymenaquinone <=> Menaquinol. 2,3-Epoxymenaquinone + Gla protein + H2O <=> Menaquinol + Gla protein precursor + CO2 + Oxygen (R09991, EC 4.1.1.90). Catalysed by vitamin K-dependent gamma-carboxylase: GC.
  2,3-Epoxymenaquinone <=> Menaquinone. 2,3-Epoxymenaquinone + Dithiothreitol <=> Menaquinone + Oxidized dithiothreitol + H2O (R09992, EC 1.17.4.4). Catalysed by vitamin-K-epoxide reductase (warfarin-sensitive): Vkor.
  1-Phosphatidyl-1D-myo-inositol 3,5-bisphosphate <=> 1-Phosphatidyl-1D-myo-inositol 5-phosphate. 1-Phosphatidyl-1D-myo-inositol 3,5-bisphosphate + H2O <=> 1-Phosphatidyl-1D-myo-inositol 5-phosphate + Orthophosphate (R10928, EC 3.1.3.95). Catalysed by myotubularin-related protein 1/2: mtm (141426656); myotubularin-related protein 3/4: 141431331; myotubularin-related protein 6/7/8: Mtmr6 (141435858).
  1-Phosphatidyl-1D-myo-inositol 5-phosphate <=> 1-Phosphatidyl-D-myo-inositol 4,5-bisphosphate. ATP + 1-Phosphatidyl-1D-myo-inositol 5-phosphate <=> ADP + 1-Phosphatidyl-D-myo-inositol 4,5-bisphosphate (R05803, EC 2.7.1.149). Catalysed by 1-phosphatidylinositol-5-phosphate 4-kinase: PIP4K (141439878).
  (S)-2-Aminobutanoate <=> 2-Oxobutanoate. (S)-2-Aminobutanoate + 2-Oxoglutarate <=> 2-Oxobutanoate + L-Glutamate (R10991, EC 2.6.1.42). Catalysed by branched-chain amino acid aminotransferase: Bcat.
  (S)-2-Aminobutanoate <=> 2-Oxobutanoate. L-Alanine + 2-Oxobutanoate <=> Pyruvate + (S)-2-Aminobutanoate (R10992, EC 2.6.1.44). Catalysed by alanine-glyoxylate transaminase / (R)-3-amino-2-methylpropionate-pyruvate transaminase: 141430127.
  (S)-2-Aminobutanoate <=> gamma-L-Glutamyl-L-2-aminobutyrate. ATP + L-Glutamate + (S)-2-Aminobutanoate <=> ADP + Orthophosphate + gamma-L-Glutamyl-L-2-aminobutyrate (R10993, EC 6.3.2.2). Catalysed by glutamate---cysteine ligase catalytic subunit: Gclc.
  gamma-L-Glutamyl-L-2-aminobutyrate <=> Ophthalmate. ATP + gamma-L-Glutamyl-L-2-aminobutyrate + Glycine <=> ADP + Orthophosphate + Ophthalmate (R10994, EC 6.3.2.3). Catalysed by glutathione synthase: 141441839.
  1-Phosphatidyl-1D-myo-inositol 3,5-bisphosphate <=> 1-Phosphatidyl-1D-myo-inositol 3-phosphate. 1-Phosphatidyl-1D-myo-inositol 3,5-bisphosphate + H2O <=> 1-Phosphatidyl-1D-myo-inositol 3-phosphate + Orthophosphate (R12124, EC 3.1.3.-). Catalysed by phosphatidylinositol 3,5-bisphosphate 5-phosphatase: FIG4 (141431974).
  Polyprenol <=> Dolichol. Dolichol + NADP+ <=> Polyprenol + NADPH + H+ (R12299, EC 1.3.1.94). Catalysed by 3-oxo-5-alpha-steroid 4-dehydrogenase 3 / polyprenol reductase: 141445440.
  Dolichal <=> ditrans,polycis-Polyprenal. Dolichal + NADP+ <=> ditrans,polycis-Polyprenal + NADPH + H+ (R13444, EC 1.3.1.94). Catalysed by 3-oxo-5-alpha-steroid 4-dehydrogenase 3 / polyprenol reductase: 141445440.
  C22972 <=> C22966 + Hexadecanoic acid. C22972 + H2O <=> C22966 + Hexadecanoic acid (R12687, EC 3.-.-.-). Catalysed by GPI inositol-deacylase: PGAP1.
  C22966 <=> C22967. C22966 + H2O <=> C22967 + Unsaturated fatty acid (R13395, EC 3.1.1.-). Catalysed by post-GPI attachment to proteins factor 3: PGAP3.
  Acyl-[acyl-carrier protein] + Malonyl-[acyl-carrier protein] <=> 3-Oxoacyl-[acyl-carrier protein] + CO2 + Acyl-carrier protein (R02768, EC 2.3.1.179). Catalysed by 3-oxoacyl-[acyl-carrier-protein] synthase II: 141427988.

[Other genes on the map]
  RFeSP (141426888): ubiquinol-cytochrome c reductase iron-sulfur subunit [K00411; EC 7.1.1.8]
  141439463: ubiquinol-cytochrome c reductase iron-sulfur subunit [K00411; EC 7.1.1.8]
  CYTB (36490472): ubiquinol-cytochrome c reductase cytochrome b subunit [K00412]
  Cyt-c1 (141430182): ubiquinol-cytochrome c reductase cytochrome c1 subunit [K00413]
  UQCR-C2 (141430502): ubiquinol-cytochrome c reductase core subunit 2 [K00415]
  141431188: cytochrome b-c1 complex subunit 6, mitochondrial-like [K00416]
  141442980: ubiquinol-cytochrome c reductase subunit 8 [K00418]
  UQCR-Q (141442990): ubiquinol-cytochrome c reductase subunit 8 [K00418]
  ox (141431098): ubiquinol-cytochrome c reductase subunit 9 [K00419]
  Uqcr11 (141427571): ubiquinol-cytochrome c reductase subunit 10 [K00420]
  141428392: heparosan-N-sulfate-glucuronate 5-epimerase [K01793; EC 5.1.3.17]
  Hsepi (141428394): heparosan-N-sulfate-glucuronate 5-epimerase [K01793; EC 5.1.3.17]
  ATP8 (36490484): F-type H+-transporting ATPase subunit 8 [K02125]
  ATP6 (36490465): F-type H+-transporting ATPase subunit a [K02126]
  141436024: F-type H+-transporting ATPase subunit b [K02127]
  ATPsynB (141439266): F-type H+-transporting ATPase subunit b [K02127]
  ATPsynC (141434141): F-type H+-transporting ATPase subunit c [K02128]
  ATPsynE (141442802): F-type H+-transporting ATPase subunit e [K02129]
  ATPsynF (141428885): F-type H+-transporting ATPase subunit f [K02130]
  ATPsynCF6 (141432442): F-type H+-transporting ATPase subunit 6 [K02131]
  blw (141435213): F-type H+-transporting ATPase subunit alpha [K02132]
  141427504: ATP synthase subunit beta, mitochondrial-like [K02133; EC 7.1.2.2]
  ATPsyndelta (141431858): F-type H+-transporting ATPase subunit delta [K02134]
  141433240: F-type H+-transporting ATPase subunit epsilon [K02135]
  sun (141433803): F-type H+-transporting ATPase subunit epsilon [K02135]
  141431950: F-type H+-transporting ATPase subunit gamma [K02136]
  ATPsyngamma (141440514): F-type H+-transporting ATPase subunit gamma [K02136]
  ATPsynD (141430107): F-type H+-transporting ATPase subunit d [K02138]
  141432342: F-type H+-transporting ATPase subunit d [K02138]
  ATPsynG (141437814): F-type H+-transporting ATPase subunit g [K02140]
  141438492: F-type H+-transporting ATPase subunit g [K02140]
  VhaSFD (141441095): V-type H+-transporting ATPase subunit H [K02144]
  141429819: V-type H+-transporting ATPase subunit A [K02145; EC 7.1.2.2]
  VhaAC39-1 (141426686): V-type H+-transporting ATPase subunit d [K02146]
  Vha44 (141440551): V-type H+-transporting ATPase subunit C [K02148]
  Vha26 (141438901): V-type H+-transporting ATPase subunit E [K02150]
  Vha14-1 (141427633): V-type H+-transporting ATPase subunit F [K02151]
  Vha13 (141442001): V-type H+-transporting ATPase subunit G [K02152]
  141428575: V-type proton ATPase subunit e 1-like isoform X1 [K02153]
  Vha100-2 (141427364): V-type proton ATPase 116 kDa subunit a 1-like [K02154]
  VATPc (141445644): V-type H+-transporting ATPase 16kDa proteolipid subunit [K02155]
  COX1 (36490481): cytochrome c oxidase subunit 1 [K02256; EC 7.1.1.9]
  Cox11 (141430715): cytochrome c oxidase assembly protein subunit 11 [K02258]
  Cox17 (141441074): cytochrome c oxidase assembly protein subunit 17 [K02260]
  COX3 (36490466): cytochrome c oxidase subunit 3 [K02262]
  141441439: cytochrome c oxidase subunit 4 isoform 1, mitochondrial-like [K02263]
  COX5A (141438165): cytochrome c oxidase subunit 5a [K02264]
  levy (141437053): cytochrome c oxidase subunit 6a [K02266]
  141430705: cytochrome c oxidase subunit 6b [K02267]
  cype (141441800): cytochrome c oxidase subunit 6c [K02268]
  141443379: cytochrome c oxidase subunit 7C, mitochondrial-like [K02272]
  sfl (141433439): heparan sulfate N-deacetylase/N-sulfotransferase NDST2 [K02577; EC 3.5.1.-, 2.8.2.8]
  VhaPPA1-1 (141433523): V-type H+-transporting ATPase 21kDa proteolipid subunit [K03661]
  141442638: V-type H+-transporting ATPase S1 subunit [K03662]
  VhaAC45 (141442650): V-type H+-transporting ATPase S1 subunit [K03662]
  ND-15 (141434767): NADH dehydrogenase (ubiquinone) Fe-S protein 5 [K03938]
  ND-MWFE (141437963): NADH dehydrogenase (ubiquinone) 1 alpha subcomplex subunit 1 [K03945]
  ND-B8 (141431566): NADH dehydrogenase (ubiquinone) 1 alpha subcomplex subunit 2 [K03946]
  ND-MLRQ (141434306): NADH dehydrogenase (ubiquinone) 1 alpha subcomplex subunit 4 [K03948]
  ND-13B (141438482): NADH dehydrogenase (ubiquinone) 1 alpha subcomplex subunit 5 [K03949]
  ND-19 (141443410): NADH dehydrogenase (ubiquinone) 1 alpha subcomplex subunit 8 [K03952]
  ND-39 (141442490): NADH dehydrogenase (ubiquinone) 1 alpha subcomplex subunit 9 [K03953]
  ND-42 (141442016): NADH dehydrogenase (ubiquinone) 1 alpha subcomplex subunit 10 [K03954]
  141434622: NADH dehydrogenase (ubiquinone) 1 alpha subcomplex subunit 11 [K03956]
  ND-B14.7 (141435328): NADH dehydrogenase (ubiquinone) 1 alpha subcomplex subunit 11 [K03956]
  ND-MNLL (141432745): NADH dehydrogenase (ubiquinone) 1 beta subcomplex subunit 1 [K03957]
  141441865: NADH dehydrogenase [ubiquinone] 1 beta subcomplex subunit 3-like [K03959]
  141436431: NADH dehydrogenase [ubiquinone] 1 beta subcomplex subunit 4-like [K03960]
  ND-SGDH (141441018): NADH dehydrogenase (ubiquinone) 1 beta subcomplex subunit 5 [K03961]
  ND-B17 (141438004): NADH dehydrogenase (ubiquinone) 1 beta subcomplex subunit 6 [K03962]
  ND-B18 (141433181): NADH dehydrogenase (ubiquinone) 1 beta subcomplex subunit 7 [K03963]
  ND-ASHI (141426263): NADH dehydrogenase (ubiquinone) 1 beta subcomplex subunit 8 [K03964]
  ND-B22 (141441501): NADH dehydrogenase (ubiquinone) 1 beta subcomplex subunit 9 [K03965]
  141441715: NADH dehydrogenase (ubiquinone) 1 beta subcomplex subunit 9 [K03965]
  ND-PDSW (141429007): NADH dehydrogenase (ubiquinone) 1 beta subcomplex subunit 10 [K03966]
  141437119: NADH dehydrogenase (ubiquinone) 1 beta subcomplex subunit 10 [K03966]
  ND-B14.5B (141432021): NADH dehydrogenase (ubiquinone) 1 subunit C2 [K03968]
  PIG-K (141435109): GPI-anchor transamidase subunit K [K05290]
  PIG-T (141438031): GPI-anchor transamidase subunit T [K05292]
  PIG-U (141438346): GPI-anchor transamidase subunit U [K05293]
  141440858: cytochrome c [K08738]
  NP15.6 (141428140): NADH dehydrogenase (ubiquinone) 1 beta subcomplex subunit 11 [K11351]
  141440072: NADH dehydrogenase [ubiquinone] 1 alpha subcomplex subunit 13-like [K11353]
  141444865: cytochrome P450 family 307 subfamily A [K14939]
  Pfrx (141436785): 6-phosphofructo-2-kinase / fructose-2,6-biphosphatase 2 [K19029; EC 2.7.1.105, 3.1.3.46]
  Tdc2 (141428214): tyrosine decarboxylase [K22329; EC 4.1.1.25]

[Modules complete in this genome]
  Serine biosynthesis, glycerate-3P => serine (M00020)
  GABA (gamma-Aminobutyrate) shunt (M00027)
  Methionine degradation (M00035)
  Ubiquinone biosynthesis, eukaryotes, 4-hydroxybenzoate + polyprenyl-PP => ubiquinone (M00128)
  Pyrimidine degradation, uracil => beta-alanine, thymine => 3-aminoisobutanoate (M00046)
  De novo purine biosynthesis, PRPP + glutamine => IMP (M00048)
  Adenine ribonucleotide biosynthesis, IMP => ADP,ATP (M00049)
  Inositol phosphate metabolism, PI=> PIP2 => Ins(1,4,5)P3 => Ins(1,3,4,5)P4 (M00130)
  Polyamine biosynthesis, arginine => ornithine => putrescine (M00134)
  Lysine degradation, lysine => saccharopine => acetoacetyl-CoA (M00032)
  Leucine degradation, leucine => acetoacetate + acetyl-CoA (M00036)
  beta-Oxidation, acyl-CoA synthesis (M00086)
  N-glycan precursor biosynthesis (M00055)
  Glycosaminoglycan biosynthesis, heparan sulfate backbone (M00059)
  Cysteine biosynthesis, homocysteine + serine => cysteine (M00338)
  NADH dehydrogenase (ubiquinone) Fe-S protein/flavoprotein complex, mitochondria (M00143)
  Citrate cycle, first carbon oxidation, oxaloacetate => 2-oxoglutarate (M00010)
  Citrate cycle, second carbon oxidation, 2-oxoglutarate => oxaloacetate (M00011)
  Glycolysis, core module involving three-carbon compounds (M00002)
  Gluconeogenesis, oxaloacetate => fructose-6P (M00003)
  PRPP biosynthesis, ribose-5P => PRPP (M00005)
  Glycolysis (Embden-Meyerhof pathway), glucose => pyruvate (M00001)
  Pentose phosphate pathway, non-oxidative phase, fructose-6P => ribose-5P (M00007)
  Malonate semialdehyde pathway, propanoyl-CoA => acetyl-CoA (M00013)
  Glucuronate pathway (uronate pathway) (M00014)
  Proline biosynthesis, glutamate => proline (M00015)
  Coenzyme A biosynthesis, pantothenate => CoA (M00120)
  C5 isoprenoid biosynthesis, mevalonate pathway (M00095)
  Sphingosine biosynthesis (M00099)
  Sphingosine degradation (M00100)
  Cytochrome bc1 complex respiratory unit (M00151)
  UDP-Glc biosynthesis, Glc => UDP-Glc (M00549)
  Glycine cleavage system (M00621)
  Galactose degradation, Leloir pathway, galactose => alpha-D-glucose-1P (M00632)
  UDP-Gal biosynthesis, Gal => UDP-Gal (M00554)
  N-glycosylation by oligosaccharyltransferase (M00072)
  F-type ATPase, eukaryotes (M00158)
  V-type ATPase, eukaryotes (M00160)
  Fatty acid biosynthesis, initiation (M00082)
  Fatty acid biosynthesis, elongation (M00083)
  Pyruvate oxidation, pyruvate => acetyl-CoA (M00307)
  Fatty acid elongation in mitochondria (M00085)
  beta-Oxidation (M00087)
  Triacylglycerol biosynthesis (M00089)
  Phosphatidylcholine (PC) biosynthesis, choline => PC (M00090)
  Phosphatidylethanolamine (PE) biosynthesis, ethanolamine => PE (M00092)
  Ceramide biosynthesis (M00094)
  Tetrahydrobiopterin biosynthesis, GTP => BH4 (M00842)
  Glycogen degradation, glycogen => glucose-6P (M00855)
  Lipoic acid biosynthesis, eukaryotes, octanoyl-ACP => dihydrolipoyl-H (M00882)
  Lipoic acid biosynthesis, animals and bacteria, octanoyl-ACP => dihydrolipoyl-H => dihydrolipoyl-E2 (M00883)
  UDP-GlcNAc biosynthesis, eukaryotes, Fru-6P => UDP-GlcNAc (M00892)
  Pyrimidine deoxyribonucleotide biosynthesis, UDP => dTTP (M00938)
  Proline degradation, proline => glutamate (M00970)
  Proline metabolism (M00972)
  Guanine ribonucleotide degradation, GMP => Urate (M00959)
  Adenine ribonucleotide degradation, AMP => Urate (M00958)
  GDP-L-Fuc biosynthesis, GDP-Man => GDP-L-Fuc (M01016)
  GPI-anchor remodeling (M00983)
  Molting hormone biosynthesis, insects, 2,22,25-trideoxyecdysone => ecdysone => 20-hydroxyecdysone (M01013)
  GDP-Man biosynthesis, Man => GDP-Man (M01015)
  Juvenile hormone biosynthesis, insects, farnesyl-PP => juvenile hormone III (M01047)
  GDP-Man biosynthesis, Fru-6P => GDP-Man (M01000)
